A KEGG organism pathway
Organism: Escherichia coli O6:K15:H31 536 (UPEC) (Prokaryotes > Bacteria > Enterobacteria > Escherichia)
Projected from a reference pathway through KEGG orthologs, so not all of it need apply to this organism.

Reaction sequence 1:
Step 1: Acetyl-[acyl-carrier protein] + Malonyl-[acyl-carrier protein] => Acetoacetyl-[acp]. Acetyl-[acyl-carrier protein] + Malonyl-[acyl-carrier protein] <=> Acetoacetyl-[acp] + CO2 + Acyl-carrier protein (R04355, EC 2.3.1.179, 2.3.1.41). Catalysed by 3-oxoacyl-[acyl-carrier-protein] synthase I: ECP_2362; 3-oxoacyl-[acyl-carrier-protein] synthase II: ECP_1087.
Step 2: Acetoacetyl-[acp] <=> (3R)-3-Hydroxybutanoyl-[acyl-carrier protein]. (3R)-3-Hydroxybutanoyl-[acyl-carrier protein] + NADP+ <=> Acetoacetyl-[acp] + NADPH + H+ (R04533, EC 1.1.1.100). Catalysed by 3-oxoacyl-[acyl-carrier protein] reductase: ECP_1085.
Step 3: (3R)-3-Hydroxybutanoyl-[acyl-carrier protein] <=> But-2-enoyl-[acyl-carrier protein]. (3R)-3-Hydroxybutanoyl-[acyl-carrier protein] <=> But-2-enoyl-[acyl-carrier protein] + H2O (R04428, EC 4.2.1.59). Catalysed by 3-hydroxyacyl-[acyl-carrier protein] dehydratase / trans-2-decenoyl-[acyl-carrier protein] isomerase: ECP_0959; 3-hydroxyacyl-[acyl-carrier-protein] dehydratase: ECP_0188.
Step 4: But-2-enoyl-[acyl-carrier protein] <=> Butyryl-[acp]. Butyryl-[acp] + NAD+ <=> But-2-enoyl-[acyl-carrier protein] + NADH + H+ (R04429, EC 1.3.1.9). Catalysed by enoyl-[acyl-carrier protein] reductase I: ECP_1342. Alternatively: Butyryl-[acp] + NADP+ <=> But-2-enoyl-[acyl-carrier protein] + NADPH + H+ (R04430, EC 1.3.1.10). Catalysed by enoyl-[acyl-carrier protein] reductase I: ECP_1342.
Step 5: Butyryl-[acp] + Malonyl-[acyl-carrier protein] => 3-Oxohexanoyl-[acp]. Butyryl-[acp] + Malonyl-[acyl-carrier protein] <=> 3-Oxohexanoyl-[acp] + CO2 + Acyl-carrier protein (R04952, EC 2.3.1.179, 2.3.1.41). Catalysed by 3-oxoacyl-[acyl-carrier-protein] synthase I: ECP_2362; 3-oxoacyl-[acyl-carrier-protein] synthase II: ECP_1087.
Step 6: 3-Oxohexanoyl-[acp] <=> (3R)-3-Hydroxyhexanoyl-[acyl-carrier protein]. (3R)-3-Hydroxyhexanoyl-[acyl-carrier protein] + NADP+ <=> 3-Oxohexanoyl-[acp] + NADPH + H+ (R04953, EC 1.1.1.100). Catalysed by 3-oxoacyl-[acyl-carrier protein] reductase: ECP_1085.
Step 7: (3R)-3-Hydroxyhexanoyl-[acyl-carrier protein] <=> trans-Hex-2-enoyl-[acp]. (3R)-3-Hydroxyhexanoyl-[acyl-carrier protein] <=> trans-Hex-2-enoyl-[acp] + H2O (R04954, EC 4.2.1.59). Catalysed by 3-hydroxyacyl-[acyl-carrier protein] dehydratase / trans-2-decenoyl-[acyl-carrier protein] isomerase: ECP_0959; 3-hydroxyacyl-[acyl-carrier-protein] dehydratase: ECP_0188.
Step 8: trans-Hex-2-enoyl-[acp] <=> Hexanoyl-[acp]. Hexanoyl-[acp] + NAD+ <=> trans-Hex-2-enoyl-[acp] + NADH + H+ (R04955, EC 1.3.1.9). Catalysed by enoyl-[acyl-carrier protein] reductase I: ECP_1342. Alternatively: Hexanoyl-[acp] + NADP+ <=> trans-Hex-2-enoyl-[acp] + NADPH + H+ (R04956, EC 1.3.1.10). Catalysed by enoyl-[acyl-carrier protein] reductase I: ECP_1342.
Step 9: Hexanoyl-[acp] + Malonyl-[acyl-carrier protein] => 3-Oxooctanoyl-[acp]. Hexanoyl-[acp] + Malonyl-[acyl-carrier protein] <=> 3-Oxooctanoyl-[acp] + CO2 + Acyl-carrier protein (R04957, EC 2.3.1.179, 2.3.1.41). Catalysed by 3-oxoacyl-[acyl-carrier-protein] synthase I: ECP_2362; 3-oxoacyl-[acyl-carrier-protein] synthase II: ECP_1087.
Step 10: 3-Oxooctanoyl-[acp] <=> (3R)-3-Hydroxyoctanoyl-[acyl-carrier protein]. (3R)-3-Hydroxyoctanoyl-[acyl-carrier protein] + NADP+ <=> 3-Oxooctanoyl-[acp] + NADPH + H+ (R04536, EC 1.1.1.100). Catalysed by 3-oxoacyl-[acyl-carrier protein] reductase: ECP_1085.
Step 11: (3R)-3-Hydroxyoctanoyl-[acyl-carrier protein] <=> trans-Oct-2-enoyl-[acp]. (3R)-3-Hydroxyoctanoyl-[acyl-carrier protein] <=> trans-Oct-2-enoyl-[acp] + H2O (R04537, EC 4.2.1.59). Catalysed by 3-hydroxyacyl-[acyl-carrier protein] dehydratase / trans-2-decenoyl-[acyl-carrier protein] isomerase: ECP_0959; 3-hydroxyacyl-[acyl-carrier-protein] dehydratase: ECP_0188.
Step 12: trans-Oct-2-enoyl-[acp] <=> Octanoyl-[acp]. Octanoyl-[acp] + NAD+ <=> trans-Oct-2-enoyl-[acp] + NADH + H+ (R04958, EC 1.3.1.9). Catalysed by enoyl-[acyl-carrier protein] reductase I: ECP_1342. Alternatively: Octanoyl-[acp] + NADP+ <=> trans-Oct-2-enoyl-[acp] + NADPH + H+ (R04959, EC 1.3.1.10). Catalysed by enoyl-[acyl-carrier protein] reductase I: ECP_1342.
Step 13: Octanoyl-[acp] + Malonyl-[acyl-carrier protein] => 3-Oxodecanoyl-[acp]. Octanoyl-[acp] + Malonyl-[acyl-carrier protein] <=> 3-Oxodecanoyl-[acp] + CO2 + Acyl-carrier protein (R04960, EC 2.3.1.179, 2.3.1.41). Catalysed by 3-oxoacyl-[acyl-carrier-protein] synthase I: ECP_2362; 3-oxoacyl-[acyl-carrier-protein] synthase II: ECP_1087.
Step 14: 3-Oxodecanoyl-[acp] <=> (3R)-3-Hydroxydecanoyl-[acyl-carrier protein]. (3R)-3-Hydroxydecanoyl-[acyl-carrier protein] + NADP+ <=> 3-Oxodecanoyl-[acp] + NADPH (R04534, EC 1.1.1.100). Catalysed by 3-oxoacyl-[acyl-carrier protein] reductase: ECP_1085.
Step 15: (3R)-3-Hydroxydecanoyl-[acyl-carrier protein] <=> trans-Dec-2-enoyl-[acp]. (3R)-3-Hydroxydecanoyl-[acyl-carrier protein] <=> trans-Dec-2-enoyl-[acp] + H2O (R04535, EC 4.2.1.59). Catalysed by 3-hydroxyacyl-[acyl-carrier protein] dehydratase / trans-2-decenoyl-[acyl-carrier protein] isomerase: ECP_0959; 3-hydroxyacyl-[acyl-carrier-protein] dehydratase: ECP_0188.
Step 16: trans-Dec-2-enoyl-[acp] <=> Decanoyl-[acp]. Decanoyl-[acp] + NAD+ <=> trans-Dec-2-enoyl-[acp] + NADH + H+ (R04961, EC 1.3.1.9). Catalysed by enoyl-[acyl-carrier protein] reductase I: ECP_1342. Alternatively: Decanoyl-[acp] + NADP+ <=> trans-Dec-2-enoyl-[acp] + NADPH + H+ (R04962, EC 1.3.1.10). Catalysed by enoyl-[acyl-carrier protein] reductase I: ECP_1342.
Step 17: Decanoyl-[acp] + Malonyl-[acyl-carrier protein] => 3-Oxododecanoyl-[acp]. Decanoyl-[acp] + Malonyl-[acyl-carrier protein] <=> 3-Oxododecanoyl-[acp] + CO2 + Acyl-carrier protein (R04963, EC 2.3.1.179, 2.3.1.41). Catalysed by 3-oxoacyl-[acyl-carrier-protein] synthase I: ECP_2362; 3-oxoacyl-[acyl-carrier-protein] synthase II: ECP_1087.
Step 18: 3-Oxododecanoyl-[acp] <=> (3R)-3-Hydroxydodecanoyl-[acyl-carrier protein]. (3R)-3-Hydroxydodecanoyl-[acyl-carrier protein] + NADP+ <=> 3-Oxododecanoyl-[acp] + NADPH + H+ (R04964, EC 1.1.1.100). Catalysed by 3-oxoacyl-[acyl-carrier protein] reductase: ECP_1085.
Step 19: (3R)-3-Hydroxydodecanoyl-[acyl-carrier protein] <=> trans-Dodec-2-enoyl-[acp]. (3R)-3-Hydroxydodecanoyl-[acyl-carrier protein] <=> trans-Dodec-2-enoyl-[acp] + H2O (R04965, EC 4.2.1.59). Catalysed by 3-hydroxyacyl-[acyl-carrier protein] dehydratase / trans-2-decenoyl-[acyl-carrier protein] isomerase: ECP_0959; 3-hydroxyacyl-[acyl-carrier-protein] dehydratase: ECP_0188.
Step 20: trans-Dodec-2-enoyl-[acp] <=> Dodecanoyl-[acyl-carrier protein]. Dodecanoyl-[acyl-carrier protein] + NAD+ <=> trans-Dodec-2-enoyl-[acp] + NADH + H+ (R04724, EC 1.3.1.9). Catalysed by enoyl-[acyl-carrier protein] reductase I: ECP_1342. Alternatively: Dodecanoyl-[acyl-carrier protein] + NADP+ <=> trans-Dodec-2-enoyl-[acp] + NADPH + H+ (R04725, EC 1.3.1.10). Catalysed by enoyl-[acyl-carrier protein] reductase I: ECP_1342.
Step 21: Dodecanoyl-[acyl-carrier protein] + Malonyl-[acyl-carrier protein] => 3-Oxotetradecanoyl-[acp]. Dodecanoyl-[acyl-carrier protein] + Malonyl-[acyl-carrier protein] <=> 3-Oxotetradecanoyl-[acp] + CO2 + Acyl-carrier protein (R04726, EC 2.3.1.179, 2.3.1.41). Catalysed by 3-oxoacyl-[acyl-carrier-protein] synthase I: ECP_2362; 3-oxoacyl-[acyl-carrier-protein] synthase II: ECP_1087.
Step 22: 3-Oxotetradecanoyl-[acp] <=> (3R)-3-Hydroxytetradecanoyl-[acyl-carrier protein]. (3R)-3-Hydroxytetradecanoyl-[acyl-carrier protein] + NADP+ <=> 3-Oxotetradecanoyl-[acp] + NADPH + H+ (R04566, EC 1.1.1.100). Catalysed by 3-oxoacyl-[acyl-carrier protein] reductase: ECP_1085.
Step 23: (3R)-3-Hydroxytetradecanoyl-[acyl-carrier protein] <=> trans-Tetradec-2-enoyl-[acp]. (3R)-3-Hydroxytetradecanoyl-[acyl-carrier protein] <=> trans-Tetradec-2-enoyl-[acp] + H2O (R04568, EC 4.2.1.59). Catalysed by 3-hydroxyacyl-[acyl-carrier protein] dehydratase / trans-2-decenoyl-[acyl-carrier protein] isomerase: ECP_0959; 3-hydroxyacyl-[acyl-carrier-protein] dehydratase: ECP_0188.
Step 24: trans-Tetradec-2-enoyl-[acp] <=> Tetradecanoyl-[acp]. Tetradecanoyl-[acp] + NAD+ <=> trans-Tetradec-2-enoyl-[acp] + NADH + H+ (R04966, EC 1.3.1.9). Catalysed by enoyl-[acyl-carrier protein] reductase I: ECP_1342. Alternatively: Tetradecanoyl-[acp] + NADP+ <=> trans-Tetradec-2-enoyl-[acp] + NADPH + H+ (R04967, EC 1.3.1.10). Catalysed by enoyl-[acyl-carrier protein] reductase I: ECP_1342.
Step 25: Tetradecanoyl-[acp] + Malonyl-[acyl-carrier protein] => 3-Oxohexadecanoyl-[acp]. Tetradecanoyl-[acp] + Malonyl-[acyl-carrier protein] <=> 3-Oxohexadecanoyl-[acp] + CO2 + Acyl-carrier protein (R04968, EC 2.3.1.179, 2.3.1.41). Catalysed by 3-oxoacyl-[acyl-carrier-protein] synthase I: ECP_2362; 3-oxoacyl-[acyl-carrier-protein] synthase II: ECP_1087.
Step 26: 3-Oxohexadecanoyl-[acp] <=> (3R)-3-Hydroxypalmitoyl-[acyl-carrier protein]. (3R)-3-Hydroxypalmitoyl-[acyl-carrier protein] + NADP+ <=> 3-Oxohexadecanoyl-[acp] + NADPH + H+ (R04543, EC 1.1.1.100). Catalysed by 3-oxoacyl-[acyl-carrier protein] reductase: ECP_1085.
Step 27: (3R)-3-Hydroxypalmitoyl-[acyl-carrier protein] <=> trans-Hexadec-2-enoyl-[acp]. (3R)-3-Hydroxypalmitoyl-[acyl-carrier protein] <=> trans-Hexadec-2-enoyl-[acp] + H2O (R04544, EC 4.2.1.59). Catalysed by 3-hydroxyacyl-[acyl-carrier protein] dehydratase / trans-2-decenoyl-[acyl-carrier protein] isomerase: ECP_0959; 3-hydroxyacyl-[acyl-carrier-protein] dehydratase: ECP_0188.
Step 28: trans-Hexadec-2-enoyl-[acp] <=> Hexadecanoyl-[acp]. Hexadecanoyl-[acp] + NAD+ <=> trans-Hexadec-2-enoyl-[acp] + NADH + H+ (R04969, EC 1.3.1.9). Catalysed by enoyl-[acyl-carrier protein] reductase I: ECP_1342. Alternatively: Hexadecanoyl-[acp] + NADP+ <=> trans-Hexadec-2-enoyl-[acp] + NADPH + H+ (R04970, EC 1.3.1.10). Catalysed by enoyl-[acyl-carrier protein] reductase I: ECP_1342.

Reaction sequence 2 (genes listed for only part of it):
Step 1: Acetyl-CoA <=> Malonyl-CoA. ATP + Acetyl-CoA + HCO3- <=> ADP + Orthophosphate + Malonyl-CoA (R00742, EC 6.4.1.2). Catalysed by acetyl-CoA carboxylase, biotin carboxylase subunit: ECP_3341; acetyl-CoA carboxylase carboxyl transferase subunit alpha: ECP_0193; acetyl-CoA carboxylase carboxyl transferase subunit beta: ECP_2355; acetyl-CoA carboxylase biotin carboxyl carrier protein: ECP_3340.
Step 2: Malonyl-CoA => Malonyl-[acyl-carrier protein]. Malonyl-CoA + Acyl-carrier protein <=> CoA + Malonyl-[acyl-carrier protein] (R01626, EC 2.3.1.39). Catalysed by [acyl-carrier-protein] S-malonyltransferase: ECP_1084.
Step 3: From the substrate of step 1: Acetyl-CoA => Acetyl-[acyl-carrier protein]. Reaction R01624. No gene is listed for this step.
Step 4: Acetyl-[acyl-carrier protein] + Malonyl-[acyl-carrier protein] => Acetoacetyl-[acp]. Reaction R04355 (ECP_2362, ECP_1087), as in step 1 of reaction sequence 1.
* Alternative to steps 3-4: Acetyl-CoA + Malonyl-[acyl-carrier protein] => Acetoacetyl-[acp]. Acetyl-CoA + Malonyl-[acyl-carrier protein] <=> Acetoacetyl-[acp] + CoA + CO2 (R10707, EC 2.3.1.180). Catalysed by 3-oxoacyl-[acyl-carrier-protein] synthase III: ECP_1083.

Further reactions:
* Hexadecanoic acid => Palmitoyl-CoA. ATP + Hexadecanoic acid + CoA <=> AMP + Palmitoyl-CoA + Diphosphate (R01280, EC 6.2.1.3). Catalysed by long-chain-fatty-acid---CoA ligase: ECP_1748.
* Acyl-[acyl-carrier protein] + Malonyl-[acyl-carrier protein] => 3-Oxoacyl-[acyl-carrier protein]. Acyl-[acyl-carrier protein] + Malonyl-[acyl-carrier protein] <=> 3-Oxoacyl-[acyl-carrier protein] + CO2 + Acyl-carrier protein (R02768, EC 2.3.1.179, 2.3.1.41). Catalysed by 3-oxoacyl-[acyl-carrier-protein] synthase I: ECP_2362; 3-oxoacyl-[acyl-carrier-protein] synthase II: ECP_1087.
* 3-Oxoacyl-[acyl-carrier protein] <=> (3R)-3-Hydroxyacyl-[acyl-carrier protein]. (3R)-3-Hydroxyacyl-[acyl-carrier protein] + NADP+ <=> 3-Oxoacyl-[acyl-carrier protein] + NADPH + H+ (R02767, EC 1.1.1.100). Catalysed by 3-oxoacyl-[acyl-carrier protein] reductase: ECP_1085.
* (3R)-3-Hydroxyacyl-[acyl-carrier protein] <=> trans-2,3-Dehydroacyl-[acyl-carrier protein]. (3R)-3-Hydroxyacyl-[acyl-carrier protein] <=> trans-2,3-Dehydroacyl-[acyl-carrier protein] + H2O (R10208, EC 4.2.1.59). Catalysed by 3-hydroxyacyl-[acyl-carrier protein] dehydratase / trans-2-decenoyl-[acyl-carrier protein] isomerase: ECP_0959; 3-hydroxyacyl-[acyl-carrier-protein] dehydratase: ECP_0188.
* trans-2,3-Dehydroacyl-[acyl-carrier protein] <=> Acyl-[acyl-carrier protein]. Acyl-[acyl-carrier protein] + NAD+ <=> trans-2,3-Dehydroacyl-[acyl-carrier protein] + NADH + H+ (R01403, EC 1.3.1.9). Catalysed by enoyl-[acyl-carrier protein] reductase I: ECP_1342.
* trans-2,3-Dehydroacyl-[acyl-carrier protein] <=> Acyl-[acyl-carrier protein]. Acyl-[acyl-carrier protein] + NADP+ <=> trans-2,3-Dehydroacyl-[acyl-carrier protein] + NADPH + H+ (R01404, EC 1.3.1.10). Catalysed by enoyl-[acyl-carrier protein] reductase I: ECP_1342.
* Hexadecanoyl-[acp] + Malonyl-[acyl-carrier protein] => 3-Oxostearoyl-[acp]. Hexadecanoyl-[acp] + Malonyl-[acyl-carrier protein] <=> 3-Oxostearoyl-[acp] + Acyl-carrier protein + CO2 (R07762, EC 2.3.1.179, 2.3.1.41). Catalysed by 3-oxoacyl-[acyl-carrier-protein] synthase I: ECP_2362; 3-oxoacyl-[acyl-carrier-protein] synthase II: ECP_1087.
* 3-Oxostearoyl-[acp] <=> (3R)-3-Hydroxyoctadecanoyl-[acyl-carrier protein]. 3-Oxostearoyl-[acp] + NADPH + H+ <=> (3R)-3-Hydroxyoctadecanoyl-[acyl-carrier protein] + NADP+ (R07763, EC 1.1.1.100). Catalysed by 3-oxoacyl-[acyl-carrier protein] reductase: ECP_1085.
* (3R)-3-Hydroxyoctadecanoyl-[acyl-carrier protein] <=> (2E)-Octadecenoyl-[acp]. (3R)-3-Hydroxyoctadecanoyl-[acyl-carrier protein] <=> (2E)-Octadecenoyl-[acp] + H2O (R07764, EC 2.3.1.-, 4.2.1.-). Catalysed by 3-hydroxyacyl-[acyl-carrier-protein] dehydratase: ECP_0188.
* (2E)-Octadecenoyl-[acp] <=> Octadecanoyl-[acyl-carrier protein]. (2E)-Octadecenoyl-[acp] + NADH + H+ <=> Octadecanoyl-[acyl-carrier protein] + NAD+ (R07765, EC 1.3.1.9). Catalysed by enoyl-[acyl-carrier protein] reductase I: ECP_1342.
* trans-Dec-2-enoyl-[acp] <=> cis-Dec-3-enoyl-[acp] (R07639, EC 5.3.3.14). Catalysed by 3-hydroxyacyl-[acyl-carrier protein] dehydratase / trans-2-decenoyl-[acyl-carrier protein] isomerase: ECP_0959.
* Long-chain fatty acid => Long-chain acyl-CoA. ATP + Long-chain fatty acid + CoA <=> AMP + Diphosphate + Long-chain acyl-CoA (R00390, EC 6.2.1.3). Catalysed by long-chain-fatty-acid---CoA ligase: ECP_1748.

Other genes on the map:
* ECP_1086: acyl carrier protein [K02078]
* ECP_3062: putative acyl carrier protein [K02078]

Name of this pathway: Fatty acid biosynthesis - Escherichia coli O6:K15:H31 536 (UPEC)
KEGG pathway ecp00061
Class: Metabolism > Lipid metabolism

Modules complete in this genome:
* beta-Oxidation, acyl-CoA synthesis (M00086)
* Fatty acid biosynthesis, initiation (M00082)
* Fatty acid biosynthesis, elongation (M00083)
